One carbon pool by folate in Riemerella anatipestifer (strain RA-GD)
Subsystem of Path2Models BMID000000142566, a genome-scale metabolic model of Riemerella anatipestifer (strain RA-GD). It holds 24 reactions and 14 genes.
The model assigns no subsystems; reactions are grouped by the KEGG pathway of their KEGG reaction, so a group may be only a fragment of its pathway. Arrows are two-way because the pipeline did not curate directions.

reaction | equation | compartment | EC | gene rule | PMID
MNXR5095_i: 5,10-Methylenetetrahydrofolate:dUMP C-methyltransferase | (6R)-5,10-methylenetetrahydrofolate + dUMP <-> dTMP + dihydrofolate(2-) | intracellular | 2.1.1.45 | RIA_1646 | -
MNXR14705_i: 5,6,7,8-tetrahydrofolate:NAD+ oxidoreductase | H(+) + NADH(2-) + dihydrofolate(2-) <-> (6S)-5,6,7,8-tetrahydrofolate + NAD(+) | intracellular | 1.5.1.3 | RIA_1512 | -
MNXR14999_i: dihydrofolate:NAD+ oxidoreductase | H(+) + NADH(2-) + folate <-> dihydrofolate(2-) + NAD(+) | intracellular | 1.5.1.3 | RIA_1512 | -
MNXR1561_i: 5,6,7,8-tetrahydrofolate:NADP+ oxidoreductase | H(+) + dihydrofolate(2-) + NADPH <-> NADP(+) + (6S)-5,6,7,8-tetrahydrofolate | intracellular | 1.5.1.3 | RIA_1512 | -
MNXR2269_i: dihydrofolate:NADP+ oxidoreductase | H(+) + NADPH + folate <-> dihydrofolate(2-) + NADP(+) | intracellular | 1.5.1.3 | RIA_1512 | -
MNXR3645_i: 5-methyltetrahydrofolate:NADP+ oxidoreductase | H(+) + (6R)-5,10-methylenetetrahydrofolate + NADPH <-> 5-methyltetrahydrofolate(2-) + NADP(+) | intracellular | 1.5.1.20, 1.7.99.5 | RIA_0388 | -
MNXR3495_i: 5-Methyltetrahydrofolate:L-homocysteine S-methyltransferase | L-methionine zwitterion + (6S)-5,6,7,8-tetrahydrofolate <-> homocysteine zwitterion + 5-methyltetrahydrofolate(2-) | intracellular | 2.1.1.13, 2.1.1.14 | RIA_0389 or RIA_0390 or RIA_1754 | -
MNXR3644_i: 5-methyltetrahydrofolate:NAD+ oxidoreductase | H(+) + NADH(2-) + (6R)-5,10-methylenetetrahydrofolate <-> 5-methyltetrahydrofolate(2-) + NAD(+) | intracellular | 1.5.1.20 | RIA_0388 | -
MNXR8683_i: 5-methyltetrahydrofolate:ferredoxin oxidoreductase | 2 H(+) + 2 reduced ferredoxin + (6R)-5,10-methylenetetrahydrofolate <-> 2 oxidized ferredoxin + 5-methyltetrahydrofolate(2-) | intracellular | 1.5.7.1 | RIA_0388 | -
MNXR14706_i: 5,6,7,8-tetrahydrofolate:NAD+ oxidoreductase | 2 H(+) + 2 NADH(2-) + folate <-> (6S)-5,6,7,8-tetrahydrofolate + 2 NAD(+) | intracellular | 1.5.1.3 | RIA_1512 | -
MNXR3643_i: 5,10-methylenetetrahydrofolate:NAD+ oxidoreductase | (6R)-5,10-methylenetetrahydrofolate + NAD(+) <-> NADH(2-) + (6R)-5,10-methenyltetrahydrofolate | intracellular | 1.5.1.15, 1.5.1.5 | RIA_1484 | -
MNXR15637_i: R04326 | H2O + N(1)-(5-phospho-D-ribosyl)glycinamide(1-) + (6R)-5,10-methenyltetrahydrofolate <-> 2 H(+) + N(2)-formyl-N(1)-(5-phospho-D-ribosyl)glycinamide(2-) + (6S)-5,6,7,8-tetrahydrofolate | intracellular | 2.1.2.2 | RIA_2100 | -
MNXR2551_i: 10-Formyltetrahydrofolate:5'-phosphoribosylglycinamide formyltransferase | H(+) + N(2)-formyl-N(1)-(5-phospho-D-ribosyl)glycinamide(2-) + (6S)-5,6,7,8-tetrahydrofolate <-> 10-formyltetrahydrofolate(2-) + N(1)-(5-phospho-D-ribosyl)glycinamide(1-) | intracellular | 2.1.2.2 | RIA_2100 or RIA_2004 or RIA_2074 | -
MNXR588_i: 10-Formyltetrahydrofolate:5'-phosphoribosyl-5-amino-4-imidazolecarboxamide formyltransferase | 10-formyltetrahydrofolate(2-) + 5-amino-1-(5-phospho-D-ribosyl)imidazole-4-carboxamide(2-) <-> 5-formamido-1-(5-phospho-D-ribosyl)imidazole-4-carboxamide(2-) + (6S)-5,6,7,8-tetrahydrofolate | intracellular | 2.1.2.3 | RIA_2004 or RIA_2074 or RIA_2100 | -
MNXR2619_i: 5,10-Methylenetetrahydrofolate:glycine hydroxymethyltransferase | (6R)-5,10-methylenetetrahydrofolate + H2O + glycine <-> L-serine + (6S)-5,6,7,8-tetrahydrofolate | intracellular | 2.1.2.1 | RIA_1486 or RIA_2132 | -
MNXR55550_i: S-aminomethyldihydrolipoylprotein:(6S)-tetrahydrofolate aminomethyltransferase (ammonia-forming) | NH4(+) + dihydrolipoylprotein + (6R)-5,10-methylenetetrahydrofolate <-> (6S)-5,6,7,8-tetrahydrofolate + S(8)-aminomethyldihydrolipoylprotein | intracellular | 2.1.2.10 | RIA_2132 or RIA_1486 | -
MNXR55425_i: 10-Formyltetrahydrofolate:L-methionyl-tRNA N-formyltransferase | (6S)-5,6,7,8-tetrahydrofolate + N-formylmethionyl-tRNA(fMet) <-> 10-formyltetrahydrofolate(2-) + Met-tRNA(Met) | intracellular | 2.1.2.9 | RIA_1623 | -
MNXR3641_i: 5,10-Methenyltetrahydrofolate 5-hydrolase (decyclizing) | H2O + (6R)-5,10-methenyltetrahydrofolate <-> H(+) + 10-formyltetrahydrofolate(2-) | intracellular | 3.5.4.9, 6.3.4.3 | RIA_1484 | -
MNXR2319_i: Formate:tetrahydrofolate ligase (ADP-forming) | ATP + formate + (6S)-5,6,7,8-tetrahydrofolate <-> 10-formyltetrahydrofolate(2-) + ADP + phosphate | intracellular | 3.5.4.9, 6.3.4.3 | RIA_2074 or RIA_2004 or RIA_2100 | -
MNXR14707_i: 5,6,7,8-tetrahydrofolate:NADP+ oxidoreductase | 2 H(+) + 2 NADPH + folate <-> 2 NADP(+) + (6S)-5,6,7,8-tetrahydrofolate | intracellular | 1.5.1.3 | RIA_1512 | -
MNXR3642_i: 5,10-methylenetetrahydrofolate:NADP+ oxidoreductase | (6R)-5,10-methylenetetrahydrofolate + NADP(+) <-> (6R)-5,10-methenyltetrahydrofolate + NADPH | intracellular | 1.5.1.5 | RIA_1484 | -
MNXR55443_i: 5-Formyltetrahydrofolate cyclo-ligase (ADP-forming) | H(+) + ATP + 5-Formyltetrahydrofolate <-> H(+) + (6R)-5,10-methenyltetrahydrofolate + ADP + phosphate | intracellular | 6.3.3.2 | RIA_1281 | -
MNXR55428_i: S-Aminomethyldihydrolipoylprotein:(6S)-tetrahydrofolate aminomethyltransferase (ammonia-forming) | H2O + (6R)-5,10-methenyltetrahydrofolate <-> H(+) + 5-Formyltetrahydrofolate | intracellular | 2.1.2.10 | RIA_2132 | -
MNXR14750_i: 5,10-Methylenetetrahydrofolate:D-alanine 2-hydroxymethyltransferase | D-alanine zwitterion + (6R)-5,10-methylenetetrahydrofolate + H2O <-> 2-methylserine zwitterion + (6S)-5,6,7,8-tetrahydrofolate | intracellular | 2.1.2.7 | RIA_1486 or RIA_2132 | -